Murein Recycling in Escherichia coli str. K-12 substr. MG1655
Subsystem of iML1515 with pDNA synthesis and sink reactions. (Gotsmy/FBA-Hyb), a genome-scale metabolic model of Escherichia coli str. K-12 substr. MG1655. It holds 38 reactions and 40 genes.
The model file names no subsystems; reactions are grouped by the subsystem or pathway that their identifiers have in BiGG, VMH, KEGG or MetaCyc, so a group may be only a fragment of its pathway.

1. D-alanine-D-alanine dipeptidase, EC 3.4.13.22
   D-Alanyl-D-alanine + H2O -> 2 D-Alanine  (cytosol)
   Genes: ddpX [b1488]

2. Murein D,D-endopeptidase (murein5px4p) (periplasm)
   H2O + Two disacharide linked murein units, pentapeptide crosslinked tetrapeptide (A2pm->D-ala) (middle of chain) -> Two linked disacharide pentapeptide and tetrapeptide murein units (uncrosslinked, middle of chain)  (periplasm)
   Genes: dacB [b3182] or mepA [b2328] or pbpG [b2134] or mepS [b2175] or ampH [b0376] or mepH [b1655] or mepM [b1856]

3. Murein D,D-endopeptidase (murein4px4px4p) (periplasm)
   H2O + Three disacharide linked murein units (tetrapeptide crosslinked tetrapeptide (A2pm->D-ala) & tetrapeptide corsslinked tetrapeptide (A2pm->D-ala)) (middle of chain) -> Three disacharide linked murein units (tetrapeptide crosslinked tetrapeptide (A2pm->D-ala), one uncrosslinked tetrapaptide) (middle of chain)  (periplasm)
   Genes: dacB [b3182] or mepA [b2328] or pbpG [b2134] or ampH [b0376] or mepS [b2175] or mepH [b1655] or mepM [b1856]

4. Murein lytic transglycosylase (murein4px4p4p) (periplasm)
   Three disacharide linked murein units (tetrapeptide crosslinked tetrapeptide (A2pm->D-ala), one uncrosslinked tetrapaptide) (middle of chain) -> N-Acetyl-D-glucosamine(anhydrous)N-Acetylmuramyl-tetrapeptide + Two disacharide linked murein units, tetrapeptide corsslinked tetrapeptide (A2pm->D-ala) (middle of chain)  (periplasm)
   Genes: slt [b4392] or mltA [b2813] or mltB [b2701] or emtA [b1193] or mltC [b2963] or mltF [b2558] or mltD [b0211] or mltG [b1097]

5. GlcNAc-anhMurNAc tetrapeptide transport in via proton symport (periplasm)
   N-Acetyl-D-glucosamine(anhydrous)N-Acetylmuramyl-tetrapeptide [periplasm] + H+ [periplasm] -> N-Acetyl-D-glucosamine(anhydrous)N-Acetylmuramyl-tetrapeptide [cytosol] + H+ [cytosol]
   Genes: ampG [b0433]

6. N-Acetyl-D-glucosamine(anhydrous)N-Acetylmuramyl-tetrapeptide amidase
   N-Acetyl-D-glucosamine(anhydrous)N-Acetylmuramyl-tetrapeptide + H2O -> L-alanine-D-glutamate-meso-2,6-diaminoheptanedioate-D-alanine + N-Acetyl-D-glucosamine(anhydrous)N-Acetylmuramic acid  (cytosol)
   Genes: ampD [b0110]

7. Tetrapeptide L,D-carboxypeptidase
   L-alanine-D-glutamate-meso-2,6-diaminoheptanedioate-D-alanine + H2O -> L-alanine-D-glutamate-meso-2,6-diaminoheptanedioate + D-Alanine  (cytosol)
   Genes: ldcA [b1192]

8. L-alanyl-gamma-D-glutamyl-meso-diaminopimelate hydrolase
   L-alanine-D-glutamate-meso-2,6-diaminoheptanedioate + H2O -> Meso-2,6-Diaminoheptanedioate + L-alanine-D-glutamate  (cytosol)
   Genes: mpaA [b1326]

9. L-alanyl-gamma-glutamate epimerase, EC 5.1.1.20
   L-alanine-D-glutamate <-> L-alanine-L-glutamate  (cytosol)
   Genes: ycjG [b1325]

10. L-alanyl-gamma-L-glutamate peptidase, EC 3.4.13.18
   L-alanine-L-glutamate + H2O -> L-Alanine + L-Glutamate  (cytosol)
   Genes: pepD [b0237]

11. UDP-N-acetylmuramate:L-alanyl-gamma-D-glutamyl-meso-diaminopimelate ligase
   L-alanine-D-glutamate-meso-2,6-diaminoheptanedioate + ATP + UDP-N-acetylmuramate -> ADP + H+ + Phosphate + UDP-N-acetylmuramoyl-L-alanyl-D-gamma-glutamyl-meso-2,6-diaminopimelate  (cytosol)
   Genes: mpl [b4233]

12. UDP-N-acetylmuramate:L-alanyl-gamma-D-glutamyl-meso-diaminopimelate-D-alanine ligase
   L-alanine-D-glutamate-meso-2,6-diaminoheptanedioate-D-alanine + ATP + UDP-N-acetylmuramate -> ADP + H+ + Phosphate + UDP-N-acetylmuramoyl-L-alanyl-D-gamma-glutamyl-meso-2,6-diaminopimelate-D-alanine  (cytosol)
   Genes: mpl [b4233]

13. UDP-N-acetylmuramoyl-L-alanyl-D-gamma-glutamyl-meso-2,6-diaminopimelate-D-alanine L,D-carboxypeptidase
   H2O + UDP-N-acetylmuramoyl-L-alanyl-D-gamma-glutamyl-meso-2,6-diaminopimelate-D-alanine -> D-Alanine + UDP-N-acetylmuramoyl-L-alanyl-D-gamma-glutamyl-meso-2,6-diaminopimelate  (cytosol)
   Genes: ldcA [b1192]

14. N-Acetyl-D-glucosamine(anhydrous)N-Acetylmuramyl beta -1,4-N-acetylglucosaminidase
   N-Acetyl-D-glucosamine(anhydrous)N-Acetylmuramic acid + H2O -> N-Acetyl-D-glucosamine + 1,6-anhydrous-N-Acetylmuramate  (cytosol)
   Genes: nagZ [b1107]

15. N-acetylglucosamine kinase, EC 2.7.1.59
   N-Acetyl-D-glucosamine + ATP -> N-Acetyl-D-glucosamine 6-phosphate + ADP + H+  (cytosol)
   Genes: nagK [b1119]

16. 1,6-anhydrous-N-Acetylmuramate kinase
   1,6-anhydrous-N-Acetylmuramate + ATP + H2O -> N-acetylmuramate 6-phosphate + ADP + H+  (cytosol)
   Genes: anmK [b1640]

17. N-Acetyl-D-glucosamine(anhydrous)N-Acetylmuramyl-tetrapeptide L,D-carboxypeptidase
   N-Acetyl-D-glucosamine(anhydrous)N-Acetylmuramyl-tetrapeptide + H2O -> D-Alanine + N-Acetyl-D-glucosamine(anhydrous)N-Acetylmuramyl-tripeptide  (cytosol)
   Genes: ldcA [b1192]

18. N-Acetyl-D-glucosamine(anhydrous)N-Acetylmuramyl-tripeptide amidase
   N-Acetyl-D-glucosamine(anhydrous)N-Acetylmuramyl-tripeptide + H2O -> L-alanine-D-glutamate-meso-2,6-diaminoheptanedioate + N-Acetyl-D-glucosamine(anhydrous)N-Acetylmuramic acid  (cytosol)
   Genes: ampD [b0110]

19. N-Acetyl-D-glucosamine(anhydrous)N-Acetylmuramyl-tripeptide beta -1,4-N-acetylglucosaminidase
   N-Acetyl-D-glucosamine(anhydrous)N-Acetylmuramyl-tripeptide + H2O -> N-Acetyl-D-glucosamine + 1,6-anhydrous-N-Acetylmuramyl-tripeptide  (cytosol)
   Genes: nagZ [b1107]

20. Anhydrous-N-Acetylmuramyl-tripeptide amidase
   1,6-anhydrous-N-Acetylmuramyl-tripeptide + H2O -> L-alanine-D-glutamate-meso-2,6-diaminoheptanedioate + 1,6-anhydrous-N-Acetylmuramate  (cytosol)
   Genes: ampD [b0110]

21. N-Acetyl-D-glucosamine(anhydrous)N-Acetylmuramyl-tetrapeptide beta -1,4-N-acetylglucosaminidase
   N-Acetyl-D-glucosamine(anhydrous)N-Acetylmuramyl-tetrapeptide + H2O -> N-Acetyl-D-glucosamine + 1,6-anhydrous-N-Acetylmuramyl-tetrapeptide  (cytosol)
   Genes: nagZ [b1107]

22. Anhydrous-N-Acetylmuramyl-tetrapeptide L,D-carboxypeptidase
   1,6-anhydrous-N-Acetylmuramyl-tetrapeptide + H2O -> D-Alanine + 1,6-anhydrous-N-Acetylmuramyl-tripeptide  (cytosol)
   Genes: ldcA [b1192]

23. Anhydrous-N-Acetylmuramyl-tetrapeptide amidase
   1,6-anhydrous-N-Acetylmuramyl-tetrapeptide + H2O -> L-alanine-D-glutamate-meso-2,6-diaminoheptanedioate-D-alanine + 1,6-anhydrous-N-Acetylmuramate  (cytosol)
   Genes: ampD [b0110]

24. N-Acetyl-D-glucosamine(anhydrous)N-Acetylmuramyl-tetrapeptide amidase (periplasm)
   N-Acetyl-D-glucosamine(anhydrous)N-Acetylmuramyl-tetrapeptide + H2O -> L-alanine-D-glutamate-meso-2,6-diaminoheptanedioate-D-alanine + N-Acetyl-D-glucosamine(anhydrous)N-Acetylmuramic acid  (periplasm)
   Genes: amiC [b2817] or amiB [b4169] or amiA [b2435] or amiD [b0867]

25. Tetrapeptide (LalaDgluMdapDala) transport via ABC system (periplasm)
   L-alanine-D-glutamate-meso-2,6-diaminoheptanedioate-D-alanine [periplasm] + ATP [cytosol] + H2O [cytosol] -> L-alanine-D-glutamate-meso-2,6-diaminoheptanedioate-D-alanine [cytosol] + ADP [cytosol] + H+ [cytosol] + Phosphate [cytosol]
   Genes: (oppA [b1243] and oppF [b1247] and oppB [b1244] and oppC [b1245] and oppD [b1246]) or (yejA [b2177] and yejF [b2180] and yejB [b2178] and yejE [b2179])

26. Tetrapeptide L,D-carboxypeptidase (periplasm)
   L-alanine-D-glutamate-meso-2,6-diaminoheptanedioate-D-alanine + H2O -> L-alanine-D-glutamate-meso-2,6-diaminoheptanedioate + D-Alanine  (periplasm)
   Genes: mepS [b2175]

27. Tripeptide (LalaDgluMdap) transport via ABC system (periplasm)
   L-alanine-D-glutamate-meso-2,6-diaminoheptanedioate [periplasm] + ATP [cytosol] + H2O [cytosol] -> L-alanine-D-glutamate-meso-2,6-diaminoheptanedioate [cytosol] + ADP [cytosol] + H+ [cytosol] + Phosphate [cytosol]
   Genes: (oppC [b1245] and oppF [b1247] and oppB [b1244] and mppA [b1329] and oppD [b1246]) or (yejA [b2177] and yejF [b2180] and yejB [b2178] and yejE [b2179]) or (oppC [b1245] and oppF [b1247] and oppD [b1246] and oppB [b1244] and oppA [b1243])

28. GlcNAc-anhMurNAc transport in via proton symport (periplasm)
   N-Acetyl-D-glucosamine(anhydrous)N-Acetylmuramic acid [periplasm] + H+ [periplasm] -> N-Acetyl-D-glucosamine(anhydrous)N-Acetylmuramic acid [cytosol] + H+ [cytosol]
   Genes: ampG [b0433]

29. N-Acetyl-D-glucosamine(anhydrous)N-Acetylmuramyl-tetrapeptide L,D-carboxypeptidase (periplasmic)
   N-Acetyl-D-glucosamine(anhydrous)N-Acetylmuramyl-tetrapeptide + H2O -> D-Alanine + N-Acetyl-D-glucosamine(anhydrous)N-Acetylmuramyl-tripeptide  (periplasm)
   Genes: mepS [b2175]

30. GlcNAc-anhMurNAc tripeptide transport in via proton symport (periplasm)
   N-Acetyl-D-glucosamine(anhydrous)N-Acetylmuramyl-tripeptide [periplasm] + H+ [periplasm] -> N-Acetyl-D-glucosamine(anhydrous)N-Acetylmuramyl-tripeptide [cytosol] + H+ [cytosol]
   Genes: ampG [b0433]

31. N-Acetyl-D-glucosamine(anhydrous)N-Acetylmuramyl-tripeptide amidase (periplasm)
   N-Acetyl-D-glucosamine(anhydrous)N-Acetylmuramyl-tripeptide + H2O -> L-alanine-D-glutamate-meso-2,6-diaminoheptanedioate + N-Acetyl-D-glucosamine(anhydrous)N-Acetylmuramic acid  (periplasm)
   Genes: amiB [b4169] or amiA [b2435] or amiC [b2817] or amiD [b0867]

32. Murein D,D-endopeptidase (murein4px4p) (periplasm)
   H2O + Two disacharide linked murein units, tetrapeptide corsslinked tetrapeptide (A2pm->D-ala) (middle of chain) -> Two linked disacharide tetrapeptide murein units (uncrosslinked, middle of chain)  (periplasm)
   Genes: dacB [b3182] or mepA [b2328] or pbpG [b2134] or mepH [b1655] or mepM [b1856] or mepS [b2175] or ampH [b0376]

33. Murein lytic transglycosylase (murein4p4p) (periplasm)
   Two linked disacharide tetrapeptide murein units (uncrosslinked, middle of chain) -> 2 N-Acetyl-D-glucosamine(anhydrous)N-Acetylmuramyl-tetrapeptide  (periplasm)
   Genes: mltC [b2963] or slt [b4392] or mltA [b2813] or mltB [b2701] or emtA [b1193] or mltF [b2558] or mltD [b0211] or mltG [b1097]

34. Murein D,D-endopeptidase (murein3px4p) (periplasm)
   H2O + Two disacharide linked murein units, tripeptide crosslinked tetrapeptide (A2pm->D-ala) (middle of chain) -> Two linked disacharide tetrapeptide and tripeptide murein units (uncrosslinked, middle of chain)  (periplasm)
   Genes: dacB [b3182] or mepA [b2328] or pbpG [b2134] or mepH [b1655] or mepM [b1856] or mepS [b2175] or ampH [b0376]

35. Murein lytic transglycosylase (murein4p3p) (periplasm)
   Two linked disacharide tetrapeptide and tripeptide murein units (uncrosslinked, middle of chain) -> N-Acetyl-D-glucosamine(anhydrous)N-Acetylmuramyl-tripeptide + N-Acetyl-D-glucosamine(anhydrous)N-Acetylmuramyl-tetrapeptide  (periplasm)
   Genes: mltC [b2963] or slt [b4392] or mltA [b2813] or mltB [b2701] or emtA [b1193] or mltF [b2558] or mltD [b0211] or mltG [b1097]

36. Murein L,D-endopeptidase (murein3px3p) (periplasm)
   H2O + Two disacharide linked murein units, tripeptide crosslinked tripeptide (A2pm->A2pm) (middle of chain) -> Two linked disacharide tripeptide murein units (uncrosslinked, middle of chain)  (periplasm)
   Genes: mepA [b2328]

37. Murein lytic transglycosylase (murein3p3p) (periplasm)
   Two linked disacharide tripeptide murein units (uncrosslinked, middle of chain) -> 2 N-Acetyl-D-glucosamine(anhydrous)N-Acetylmuramyl-tripeptide  (periplasm)
   Genes: slt [b4392] or mltA [b2813] or mltB [b2701] or emtA [b1193] or mltC [b2963] or mltF [b2558] or mltD [b0211] or mltG [b1097]

38. Murein L,D-endopeptidase (murein5px3p) (periplasm)
   H2O + Two disacharide linked murein units, pentapeptide corsslinked tripeptide (A2pm->A2pm) (middle of chain) -> Two linked disacharide pentapeptide and tripeptide murein units (uncrosslinked, middle of chain)  (periplasm)
   Genes: mepA [b2328]